The Consensus Genome-Scale Metabolic Model of Yeast (hongzhonglu/digital_cell_course): Fructose and mannose metabolism
Organism: Saccharomyces cerevisiae S288C
7 reactions and 7 genes.

- D-mannose 1-phosphate + GTP + H+ -> diphosphate + GDP-alpha-D-mannose in the cytoplasm. mannose-1-phosphate guanylyltransferase (EC 2.7.7.13), encoded by PSA1 [YDL055C]. KEGG R00885; MetaNetX MNXR101375.
- D-mannose 1-phosphate <-> D-mannose 6-phosphate in the cytoplasm. phosphomannomutase (EC 5.4.2.8), encoded by SEC53 [YFL045C]. KEGG R01818; MetaNetX MNXR101729.
- D-mannose 6-phosphate <-> D-fructose 6-phosphate in the cytoplasm. mannose-6-phosphate isomerase (EC 5.3.1.8), encoded by PMI40 [YER003C]. KEGG R00772; MetaNetX MNXR106679. alternative MetaNetX ID MNXR124423 (PR #220)
- ATP + D-fructose 1-phosphate -> ADP + D-fructose 1,6-bisphosphate + H+ in the cytoplasm. fructose-1-phosphate kinase, no gene assigned.
- ATP + beta-D-Fructose 6-phosphate -> ADP + beta-D-fructose 2,6-bisphosphate + H+ in the cytoplasm. ATP:D-fructose-6-phosphate 2-phosphotransferase (EC 2.7.1.105, 3.1.3.46), encoded by YLR345W. KEGG R02732; MetaNetX MNXR102508. added after new annotation (PR #142)
- beta-D-fructose 2,6-bisphosphate + H2O -> D-fructose 6-phosphate + phosphate in the cytoplasm. fructose-2,6-bisphosphate 2-phosphatase (EC 3.1.3.46), encoded by YLR345W or FBP26 [YJL155C]. KEGG R00763; MetaNetX MNXR106671.
- ATP + D-glyceraldehyde -> ADP + glyceraldehyde 3-phosphate + H+ in the cytoplasm. D-glyceraldehyde kinase (EC 2.7.1.28), encoded by DAK1 [YML070W] or DAK2 [YFL053W]. Rhea 13941; KEGG R01059; MetaNetX MNXR146589. New rxns from databases curation (PR #304)